One subsystem of SRR9220042.asm1 (Gibbons-Lab/2021_microbiome_course_data), a genome-scale metabolic model of an organism or community that the file does not name: 159 reactions and 182 genes.
The model file names no subsystems; reactions are grouped by the subsystem or pathway that their identifiers have in BiGG, VMH, KEGG or MetaCyc, so a group may be only a fragment of its pathway.

1. P-aminobenzoyl-glutamate hydrolase
   4-aminobenzoyl-glutamate + H2O <=> 4-Aminobenzoate + L-Glutamate  (cytosol)
   Genes: k141_132_80 and k141_132_81

2. Dihydropteroate synthase, EC 2.5.1.15
   4-Aminobenzoate + 6-hydroxymethyl-dihydropterin pyrophosphate => Dihydropteroate + Diphosphate  (cytosol)
   Genes: k141_43_46

3. Dihydrofolate synthase, EC 6.3.2.12, 6.3.2.17
   ATP + Dihydropteroate + L-Glutamate => ADP + 7,8-Dihydrofolate + H+ + Phosphate  (cytosol)
   Genes: k141_61_41

4. Dihydrofolate reductase, EC 1.5.1.3
   7,8-Dihydrofolate + H+ + NADPH <=> NADP+ + 5,6,7,8-Tetrahydrofolate  (cytosol)
   Genes: k141_189_42 or k141_1_5 or k141_296_23 or k141_304_47 or k141_43_46

5. Gamma-glutamylcysteine synthetase, EC 6.3.2.2
   ATP + L-Cysteine + L-Glutamate => ADP + Gamma-L-Glutamyl-L-cysteine + H+ + Phosphate  (cytosol)
   Genes: k141_141_32

6. Glutathione synthetase, EC 6.3.2.3
   ATP + Gamma-L-Glutamyl-L-cysteine + Glycine => ADP + Reduced glutathione + H+ + Phosphate  (cytosol)
   Genes: k141_10_26

7. Formaldehyde glutathione ligase (spontaneous), EC 4.4.1.22
   Formaldehyde + Reduced glutathione <=> Hydroxymethylglutathione  (cytosol)
   Genes: none (spontaneous)

8. Formaldehyde dehydrogenase, EC 1.1.1.284
   Hydroxymethylglutathione + NAD+ <=> S-Formylglutathione + H+ + NADH  (cytosol)
   Genes: k141_168_15

9. S-Formylglutathione hydralase, EC 3.1.2.12
   S-Formylglutathione + H2O => Formate + Reduced glutathione + H+  (cytosol)
   Genes: k141_168_14 or k141_227_21

10. Glutathione oxidoreductase, EC 1.8.1.7
   Oxidized glutathione + H+ + NADPH <=> 2 Reduced glutathione + NADP+  (cytosol)
   Genes: k141_0_69 or k141_301_175 or k141_310_53 or (k141_301_175 and k141_78_41)

11. Glutamyl-tRNA synthetase, EC 6.1.1.17, 6.1.1.24
   ATP + L-Glutamate + TRNA (Glu) => AMP + L-Glutamyl-tRNA(Glu) + Diphosphate  (cytosol)
   Genes: k141_288_34 or k141_296_1

12. Glutamyl-tRNA reductase, EC 1.2.1.70
   L-Glutamyl-tRNA(Glu) + H+ + NADPH => L-Glutamate 1-semialdehyde + NADP+ + TRNA (Glu)  (cytosol)
   Genes: k141_105_7

13. Glutamate-1-semialdehyde aminotransferase, EC 5.4.3.8
   L-Glutamate 1-semialdehyde <=> 5-Amino-4-oxopentanoate  (cytosol)
   Genes: k141_31_21

14. Porphobilinogen synthase, EC 4.2.1.24
   2 5-Amino-4-oxopentanoate => 2 H2O + H+ + Porphobilinogen  (cytosol)
   Genes: k141_168_24

15. Hydroxymethylbilane synthase, EC 2.5.1.61, 4.3.1.8
   H2O + 4 Porphobilinogen => Hydroxymethylbilane + 4 Ammonium  (cytosol)
   Genes: k141_129_38

16. Uroporphyrinogen-III synthase, EC 4.2.1.75
   Hydroxymethylbilane => H2O + Uroporphyrinogen III  (cytosol)
   Genes: k141_129_37 or k141_301_31

17. Uroporphyrinogen methyltransferase, EC 2.1.1.107
   2 S-Adenosyl-L-methionine + Uroporphyrinogen III => 2 S-Adenosyl-L-homocysteine + Dihydrosirohydrochlorin + H+  (cytosol)
   Genes: k141_129_36 or k141_301_31

18. Sirohydrochlorin dehydrogenase (NAD), EC 1.3.1.76
   Dihydrosirohydrochlorin + NAD+ => H+ + NADH + Sirohydrochlorin  (cytosol)
   Genes: k141_301_31

19. Sirohydrochlorin ferrochelatase, EC 4.99.1.4
   Fe2+ + Sirohydrochlorin => 3 H+ + Siroheme  (cytosol)
   Genes: k141_301_31

20. Uroporphyrinogen decarboxylase (uroporphyrinogen III), EC 4.1.1.37
   4 H+ + Uroporphyrinogen III => 4 CO2 + Coproporphyrinogen III  (cytosol)
   Genes: k141_112_18

21. Coproporphyrinogen oxidase (O2 required), EC 1.3.3.3
   Coproporphyrinogen III + 2 H+ + O2 => 2 CO2 + 2 H2O + Protoporphyrinogen IX  (cytosol)
   Genes: k141_10_18 or k141_296_33 or (k141_10_18 and k141_252_33)

22. Protoporphyrinogen oxidase (aerobic), EC 1.3.3.4
   1.5 O2 + Protoporphyrinogen IX => 3 H2O + Protoporphyrin  (cytosol)
   Genes: k141_105_5 or k141_129_95

23. Ferrochelatase, EC 4.99.1.1
   Fe2+ + Protoporphyrin => 2 H+ + Protoheme  (cytosol)
   Genes: k141_234_115 or k141_292_5 or k141_296_28

24. Heme O synthase, EC 2.5.1.-
   Farnesyl diphosphate + H2O + Protoheme => Heme O C49H56FeN4O5 + Diphosphate  (cytosol)
   Genes: k141_281_16

25. Protoporphyrinogen oxidase (anaerobic), EC 1.3.3.4
   3 Fumarate + Protoporphyrinogen IX => Protoporphyrin + 3 Succinate  (cytosol)
   Genes: k141_129_95

26. Oxygen Independent coproporphyrinogen-III oxidase, EC 1.3.98.3, 1.3.99.22
   2 S-Adenosyl-L-methionine + Coproporphyrinogen III => 2 CO2 + 2 5'-Deoxyadenosine + 2 L-Methionine + Protoporphyrinogen IX  (cytosol)
   Genes: k141_10_18 or k141_252_33

27. 5'-deoxyadenosine nuclosidase
   5'-Deoxyadenosine + H2O => 5'-deoxyribose + Adenine  (cytosol)
   Genes: k141_31_26

28. O-Phospho-4-hydroxy-L-threonine:2-oxoglutarate aminotransferase, EC 2.6.1.52
   L-Glutamate + 2-Oxo-3-hydroxy-4-phosphobutanoate <=> 2-Oxoglutarate + O-Phospho-4-hydroxy-L-threonine  (cytosol)
   Genes: k141_46_2

29. 2-oxoglutarate decarboxylase, EC 4.1.1.71
   2-Oxoglutarate + H+ + Thiamine diphosphate => CO2 + Succinate semialdehyde-thiamin diphosphate anion  (cytosol)
   Genes: k141_178_12

30. 2-succinyl-6-hydroxy-2,4-cyclohexadiene 1-carboxylate synthase
   Isochorismate + Succinate semialdehyde-thiamin diphosphate anion => 2-Succinyl-6-hydroxy-2,4-cyclohexadiene-1-carboxylate + Pyruvate + Thiamine diphosphate  (cytosol)
   Genes: k141_178_12

31. O-succinylbenzoate-CoA synthase, EC 4.2.1.113
   2-Succinyl-6-hydroxy-2,4-cyclohexadiene-1-carboxylate => H2O + O-Succinylbenzoate  (cytosol)
   Genes: k141_136_41 or k141_178_9

32. O-succinylbenzoate-CoA ligase, EC 6.2.1.26
   ATP + CoA + O-Succinylbenzoate => AMP + Diphosphate + O-Succinylbenzoyl-CoA  (cytosol)
   Genes: k141_178_8 or k141_189_31

33. 1,4-dihydroxy-2-napthoyl-CoA synthase
   H+ + O-Succinylbenzoyl-CoA => 1,4-dihydroxy-2-napthoyl-CoA + H2O  (cytosol)
   Genes: k141_178_10

34. 1,4-dihydroxy-2-napthoyl-CoA thioesterase
   1,4-dihydroxy-2-napthoyl-CoA + H2O => CoA + 1,4-Dihydroxy-2-naphthoate + H+  (cytosol)
   Genes: k141_311_30 or k141_78_10

35. 1,4-dihydroxy-2-naphthoate octaprenyltransferase
   1,4-Dihydroxy-2-naphthoate + All-trans-Octaprenyl diphosphate => 2-Demethylmenaquinone 8 + CO2 + H+ + Diphosphate  (cytosol)
   Genes: k141_248_16

36. S-adenosylmethione:2-demethylmenaquinone methyltransferase
   2-Demethylmenaquinone 8 + S-Adenosyl-L-methionine => S-Adenosyl-L-homocysteine + H+ + Menaquinone 8  (cytosol)
   Genes: k141_129_80

37. L-aspartate oxidase
   L-Aspartate + Menaquinone 8 => H+ + Iminoaspartate + Menaquinol 8  (cytosol)
   Genes: k141_40_55

38. Quinolinate synthase, EC 2.5.1.72
   Dihydroxyacetone phosphate + Iminoaspartate => 2 H2O + Phosphate + Quinolinate  (cytosol)
   Genes: k141_311_37

39. Nicotinate-nucleotide diphosphorylase (carboxylating), EC 2.4.2.19
   2 H+ + 5-Phospho-alpha-D-ribose 1-diphosphate + Quinolinate => CO2 + Nicotinate D-ribonucleotide + Diphosphate  (cytosol)
   Genes: k141_189_100

40. 1,4-dihydroxy-2-naphthoate octaprenyltransferase, EC 2.5.1.74
   1,4-Dihydroxy-2-naphthoate + H+ + All-trans-Octaprenyl diphosphate => 2-Demethylmenaquinol 8 + CO2 + Diphosphate  (cytosol)
   Genes: k141_0_34 or k141_141_86

41. S-adenosylmethione:2-demthylmenaquinole methyltransferase (menaquinone 8), EC 2.1.1.163
   2-Demethylmenaquinol 8 + S-Adenosyl-L-methionine => S-Adenosyl-L-homocysteine + H+ + Menaquinol 8  (cytosol)
   Genes: k141_129_80

42. Naphthoate synthase, EC 4.1.3.36
   O-Succinylbenzoyl-CoA => CoA + 1,4-Dihydroxy-2-naphthoate  (cytosol)
   Genes: k141_178_10 or k141_189_30

43. 1-deoxy-D-xylulose 5-phosphate synthase, EC 2.2.1.7
   Glyceraldehyde 3-phosphate + H+ + Pyruvate => CO2 + 1-deoxy-D-xylulose 5-phosphate  (cytosol)
   Genes: k141_281_27

44. 1-deoxy-D-xylulose reductoisomerase, EC 1.1.1.267
   1-deoxy-D-xylulose 5-phosphate + H+ + NADPH => 2-C-methyl-D-erythritol 4-phosphate + NADP+  (cytosol)
   Genes: k141_31_38

45. 2-C-methyl-D-erythritol 4-phosphate cytidylyltransferase, EC 2.7.7.60
   2-C-methyl-D-erythritol 4-phosphate + CTP + H+ => 4-(cytidine 5'-diphospho)-2-C-methyl-D-erythritol + Diphosphate  (cytosol)
   Genes: k141_141_93 or k141_141_94

46. 4-(cytidine 5'-diphospho)-2-C-methyl-D-erythritol kinase, EC 2.7.1.148
   4-(cytidine 5'-diphospho)-2-C-methyl-D-erythritol + ATP => 2-phospho-4-(cytidine 5'-diphospho)-2-C-methyl-D-erythritol + ADP + H+  (cytosol)
   Genes: k141_105_9

47. 2-C-methyl-D-erythritol 2,4-cyclodiphosphate synthase, EC 4.6.1.12
   2-phospho-4-(cytidine 5'-diphospho)-2-C-methyl-D-erythritol => 2-C-methyl-D-erythritol 2,4-cyclodiphosphate + CMP  (cytosol)
   Genes: k141_141_93

48. 2C-methyl-D-erythritol 2,4 cyclodiphosphate dehydratase
   2-C-methyl-D-erythritol 2,4-cyclodiphosphate + NADH => 1-hydroxy-2-methyl-2-(E)-butenyl 4-diphosphate + H2O + NAD+  (cytosol)
   Genes: k141_135_62

49. 1-hydroxy-2-methyl-2-(E)-butenyl 4-diphosphate reductase (dmpp), EC 1.17.1.2
   1-hydroxy-2-methyl-2-(E)-butenyl 4-diphosphate + H+ + NADH => Dimethylallyl diphosphate + H2O + NAD+  (cytosol)
   Genes: k141_17_3 or k141_189_23

50. Dimethylallyltranstransferase, EC 2.5.1.1
   Dimethylallyl diphosphate + Isopentenyl diphosphate => Geranyl diphosphate + Diphosphate  (cytosol)
   Genes: k141_281_26 or k141_43_36

51. Geranyltranstransferase, EC 2.5.1.10
   Geranyl diphosphate + Isopentenyl diphosphate => Farnesyl diphosphate + Diphosphate  (cytosol)
   Genes: k141_281_26 or k141_31_39 or k141_43_36

52. Octaprenyl pyrophosphate synthase, EC 2.5.1.90
   Farnesyl diphosphate + 5 Isopentenyl diphosphate => All-trans-Octaprenyl diphosphate + 5 Diphosphate  (cytosol)
   Genes: k141_43_36

53. Hydroxybenzoate octaprenyltransferase, EC 2.5.1.39
   4-Hydroxybenzoate + All-trans-Octaprenyl diphosphate => 3-Octaprenyl-4-hydroxybenzoate + Diphosphate  (cytosol)
   Genes: k141_248_16

54. Octaprenyl-hydroxybenzoate decarboxylase, EC 4.1.1.98
   3-Octaprenyl-4-hydroxybenzoate + H+ => 2-Octaprenylphenol + CO2  (cytosol)
   Genes: k141_129_88 or k141_141_86 or k141_61_37 or (k141_129_88 and k141_61_37)

55. 2-Octaprenylphenol hydroxylase
   2-Octaprenylphenol + 0.5 O2 => 2-Octaprenyl-6-hydroxyphenol  (cytosol)
   Genes: k141_129_82

56. 2-Octaprenylphenol hydroxylase (NADPH)
   2-Octaprenylphenol + H+ + NADPH + O2 => 2-Octaprenyl-6-hydroxyphenol + H2O + NADP+  (cytosol)
   Genes: k141_51_20

57. Undecaprenyl diphosphate synthase, EC 2.5.1.31
   Farnesyl diphosphate + 8 Isopentenyl diphosphate + H+ => 8 Diphosphate + Undecaprenyl diphosphate  (cytosol)
   Genes: k141_31_39 or (k141_31_39 and k141_43_36)

58. Isopentenyl-diphosphate D-isomerase, EC 5.3.3.2
   Isopentenyl diphosphate <=> Dimethylallyl diphosphate  (cytosol)
   Genes: k141_310_58 or k141_51_36

59. 1-hydroxy-2-methyl-2-(E)-butenyl 4-diphosphate reductase (ipdp), EC 1.17.1.2
   1-hydroxy-2-methyl-2-(E)-butenyl 4-diphosphate + H+ + NADH => H2O + Isopentenyl diphosphate + NAD+  (cytosol)
   Genes: k141_17_3 or k141_189_23

60. Pyridoxine 5'-phosphate synthase
   1-deoxy-D-xylulose 5-phosphate + NAD+ + O-Phospho-4-hydroxy-L-threonine => CO2 + 2 H2O + H+ + NADH + Pyridoxine 5'-phosphate + Phosphate  (cytosol)
   Genes: k141_189_48 or (k141_189_48 and k141_40_45)

61. Pyridoxine 5'-phosphate oxidase, EC 1.4.3.5
   O2 + Pyridoxine 5'-phosphate => Hydrogen peroxide + Pyridoxal 5'-phosphate  (cytosol)
   Genes: k141_78_58

62. D-alanine transaminase
   D-Alanine + Pyridoxal 5'-phosphate => Pyridoxamine 5'-phosphate + Pyruvate  (cytosol)
   Genes: k141_311_163 or k141_40_32 or (k141_311_163 and k141_40_32)

63. Pyridoxamine 5'-phosphate oxidase, EC 1.4.3.5
   H2O + O2 + Pyridoxamine 5'-phosphate => Hydrogen peroxide + Ammonium + Pyridoxal 5'-phosphate  (cytosol)
   Genes: k141_78_58

64. Alanine transaminase
   L-Alanine + Pyridoxal 5'-phosphate => Pyridoxamine 5'-phosphate + Pyruvate  (cytosol)
   Genes: k141_311_163 or k141_40_32 or (k141_311_163 and k141_40_32)

65. Pyridoxal 5-phosphate phosphatase, EC 3.1.3.74
   H2O + Pyridoxal 5'-phosphate => Phosphate + Pyridoxal  (cytosol)
   Genes: k141_129_58 or k141_253_16 or k141_288_29 or k141_311_53

66. Pyridoxal kinase, EC 2.7.1.35
   ATP + Pyridoxal => ADP + H+ + Pyridoxal 5'-phosphate  (cytosol)
   Genes: k141_296_16 or k141_78_60

67. Pyridoxine 5-phosphate phosphatase, EC 3.1.3.74
   H2O + Pyridoxine 5'-phosphate => Phosphate + Pyridoxine  (cytosol)
   Genes: k141_311_53

68. Pyridoxine kinase, EC 2.7.1.35
   ATP + Pyridoxine => ADP + H+ + Pyridoxine 5'-phosphate  (cytosol)
   Genes: k141_296_16 or k141_78_60

69. Thiazole phosphate synthesis
   ATP + L-Cysteine + 1-deoxy-D-xylulose 5-phosphate + L-Tyrosine => 4-Hydroxy-benzyl alcohol + 4-Methyl-5-(2-phosphoethyl)-thiazole + L-Alanine + AMP + CO2 + H2O + H+ + Diphosphate  (cytosol)
   Genes: k141_112_11 or k141_281_30 or k141_311_116 or k141_40_9 or k141_78_16 or (k141_112_13 and k141_281_24) or (k141_112_13 and k141_40_9) or (k141_112_13 and k141_78_16) or (k141_311_116 and k141_40_9) or (k141_311_116 and k141_78_16) or (k141_112_11 and k141_281_24 and k141_40_9) or (k141_112_10 and k141_112_11 and k141_112_13 and k141_281_23 and k141_281_24) or (k141_112_10 and k141_112_11 and k141_112_13 and k141_281_24 and k141_40_9) or (k141_112_10 and k141_112_11 and k141_112_12 and k141_112_13 and k141_281_24 and k141_40_9)

70. Thiamine-phosphate diphosphorylase, EC 2.5.1.3
   2-Methyl-4-amino-5-hydroxymethylpyrimidine diphosphate + 4-Methyl-5-(2-phosphoethyl)-thiazole + H+ => Diphosphate + Thiamin monophosphate  (cytosol)
   Genes: k141_112_14 or k141_167_6

71. Thiamine-phosphate kinase, EC 2.7.4.16
   ATP + Thiamin monophosphate => ADP + Thiamine diphosphate  (cytosol)
   Genes: k141_281_24 or k141_281_30

72. Thiamin pyrophosphatase, EC 3.6.1.-, 3.6.1.15
   H2O + Thiamine diphosphate => H+ + Phosphate + Thiamin monophosphate  (cytosol)
   Genes: k141_10_19 or k141_234_10

73. Biotin synthase (ala-L producing)
   L-Cysteine + Dethiobiotin <=> L-Alanine + Biotin + 2 H+  (cytosol)
   Genes: k141_311_63

74. Biotin synthase, EC 2.8.1.6
   Dethiobiotin + 2 Sulfur <=> Biotin + Hydrogen sulfide  (cytosol)
   Genes: k141_311_63

75. 2-succinyl-5-enolpyruvyl-6-hydroxy-3-cyclohexene-1-carboxylate synthase, EC 2.2.1.9
   2-Oxoglutarate + H+ + Isochorismate => 2-succinyl-5-enolpyruvyl-6-hydroxy-3-cyclohexene-1-carboxylate + CO2  (cytosol)
   Genes: k141_178_12

76. 2-succinyl-6-hydroxy-2,4-cyclohexadiene 1-carboxylate synthase, EC 4.2.99.20
   2-succinyl-5-enolpyruvyl-6-hydroxy-3-cyclohexene-1-carboxylate => 2-Succinyl-6-hydroxy-2,4-cyclohexadiene-1-carboxylate + Pyruvate  (cytosol)
   Genes: k141_178_11 or k141_178_12

77. 4-Hydroxy-L-threonine synthase, EC 4.2.3.1
   H2O + O-Phospho-4-hydroxy-L-threonine => 4-Hydroxy-L-threonine + Phosphate  (cytosol)
   Genes: k141_89_6

78. 4-Hydroxy-L-threonine kinase, EC 2.7.1
   4-Hydroxy-L-threonine + ATP => ADP + H+ + O-Phospho-4-hydroxy-L-threonine  (cytosol)
   Genes: k141_89_7

79. 4-amino-4-deoxychorismate synthase, EC 2.6.1.85
   Chorismate + L-Glutamine => 4-amino-4-deoxychorismate + L-Glutamate  (cytosol)
   Genes: k141_194_119 or k141_301_23 or (k141_194_119 and k141_301_23)

80. 4-aminobenzoate synthase, EC 4.1.3.38
   4-amino-4-deoxychorismate => 4-Aminobenzoate + H+ + Pyruvate  (cytosol)
   Genes: k141_194_119 or k141_234_47 or k141_234_48 or k141_248_15 or k141_301_23

81. Adenosyl cobinamide kinase, EC 2.7.1.156
   Adenosyl cobinamide + ATP => Adenosyl cobinamide phosphate + ADP + H+  (cytosol)
   Genes: k141_234_38 or k141_9_2

82. 4-amino-2-methyl-5-phosphomethylpyrimidine synthetase
   5-amino-1-(5-phospho-D-ribosyl)imidazole + H2O + NAD+ => 4-Amino-2-methyl-5-phosphomethylpyrimidine + 2 Formate + 3 H+ + NADH  (cytosol)
   Genes: k141_112_15

83. Phosphomethylpyrimidine kinase, EC 2.7.4.7
   4-Amino-2-methyl-5-phosphomethylpyrimidine + ATP => 2-Methyl-4-amino-5-hydroxymethylpyrimidine diphosphate + ADP  (cytosol)
   Genes: k141_167_6

84. 2-Methyl-4-amino-5-hydroxymethylpyrimidine diphosphatase
   2-Methyl-4-amino-5-hydroxymethylpyrimidine diphosphate + H2O => 4-Amino-2-methyl-5-phosphomethylpyrimidine + H+ + Phosphate  (cytosol)
   Genes: k141_234_10 or k141_253_16

85. Aspartate 1-decarboxylase, EC 4.1.1.11, 4.1.1.15
   L-Aspartate + H+ => Beta-Alanine + CO2  (cytosol)
   Genes: k141_212_1 or k141_293_6

86. Pantothenate synthase, EC 6.3.2.1
   Beta-Alanine + ATP + (R)-Pantoate => AMP + H+ + (R)-Pantothenate + Diphosphate  (cytosol)
   Genes: k141_293_3

87. Pantothenate kinase, EC 2.7.1.33
   ATP + (R)-Pantothenate => D-4'-Phosphopantothenate + ADP + H+  (cytosol)
   Genes: k141_14_3

88. Phosphopantothenate-cysteine ligase, EC 6.3.2.5
   D-4'-Phosphopantothenate + CTP + L-Cysteine => N-((R)-4-Phosphopantothenoyl)-L-cysteine + CMP + H+ + Diphosphate  (cytosol)
   Genes: k141_310_27

89. Phosphopantothenoylcysteine decarboxylase, EC 4.1.1.36
   N-((R)-4-Phosphopantothenoyl)-L-cysteine + H+ => CO2 + Pantetheine 4'-phosphate  (cytosol)
   Genes: k141_310_27

90. Pantetheine-phosphate adenylyltransferase, EC 2.7.7.3
   ATP + H+ + Pantetheine 4'-phosphate => Dephospho-CoA + Diphosphate  (cytosol)
   Genes: k141_310_32

91. Dephospho-CoA kinase, EC 2.7.1.24
   ATP + Dephospho-CoA => ADP + CoA + H+  (cytosol)
   Genes: k141_189_95

92. L-aspartate oxidase
   L-Aspartate + Ubiquinone-8 => H+ + Iminoaspartate + Ubiquinol-8  (cytosol)
   Genes: k141_40_55

93. L-aspartate oxidase, EC 1.5.99
   L-Aspartate + Fumarate => H+ + Iminoaspartate + Succinate  (cytosol)
   Genes: k141_40_55

94. L-aspartate oxidase, EC 1.4.3.16
   L-Aspartate + O2 => Hydrogen peroxide + H+ + Iminoaspartate  (cytosol)
   Genes: k141_40_55

95. Biotin synthase, EC 2.8.1.6
   S-Adenosyl-L-methionine + Dethiobiotin + Sulfur => Biotin + 5'-Deoxyadenosine + H+ + L-Methionine  (cytosol)
   Genes: k141_311_63

96. Chorismate pyruvate lyase, EC 4.1.3.40
   Chorismate => 4-Hydroxybenzoate + Pyruvate  (cytosol)
   Genes: k141_234_48 or k141_248_15

97. Cob I yrinate a c diamide adenosyltransferase 1
   ATP + Cob-I-yrinate-a-c-diamide + H+ <=> Adenosyl-cobyrinate-a-c-diamide + Inorganic triphosphate  (cytosol)
   Genes: k141_132_14 or k141_138_8

98. Cob I yrinate a c diamide adenosyltransferase 2
   ATP + Cob-I-yrinate-a-c-diamide + H2O => Adenosyl-cobyrinate-a-c-diamide + Phosphate + Diphosphate  (cytosol)
   Genes: k141_296_47

99. 3,4-Dihydroxy-2-butanone-4-phosphate synthase, EC 4.1.99.12
   D-Ribulose 5-phosphate => 3,4-dihydroxy-2-butanone 4-phosphate + Formate  (cytosol)
   Genes: k141_132_23 or k141_137_32

100. Riboflavin synthase, EC 2.5.1.78, 2.5.1.9
   4-(1-D-Ribitylamino)-5-aminouracil + 3,4-dihydroxy-2-butanone 4-phosphate => 6,7-Dimethyl-8-(1-D-ribityl)lumazine + 2 H2O + Phosphate  (cytosol)
   Genes: k141_281_32 or k141_78_32 or (k141_281_32 and k141_78_32)

101. Riboflavin synthase, EC 2.5.1.9
   2 6,7-Dimethyl-8-(1-D-ribityl)lumazine => 4-(1-D-Ribitylamino)-5-aminouracil + Riboflavin C17H20N4O6  (cytosol)
   Genes: k141_281_32 or k141_78_32 or (k141_281_32 and k141_78_32)

102. Flavin reductase, EC 1.5.1.30, 1.5.1.41
   H+ + NADPH + Riboflavin C17H20N4O6 => NADP+ + Reduced riboflavin  (cytosol)
   Genes: k141_129_89 or (k141_141_111 and k141_141_112)

103. Flavin reductase (NAD), EC 1.5.1.36, 1.5.1.41
   H+ + NADH + Riboflavin C17H20N4O6 => NAD+ + Reduced riboflavin  (cytosol)
   Genes: k141_129_89

104. Riboflavin kinase, EC 2.7.1.26
   ATP + Riboflavin C17H20N4O6 => ADP + FMN C17H19N4O9P + H+  (cytosol)
   Genes: k141_189_19

105. FMN adenylyltransferase, EC 2.7.7.2
   ATP + FMN C17H19N4O9P + H+ => FAD + Diphosphate  (cytosol)
   Genes: k141_189_19

106. FMN reductase, EC 1.5.1.-, 1.5.1.36, 1.5.1.39, 1.5.1.41, 1.5.1.42
   FMN C17H19N4O9P + H+ + NADH => Reduced FMN + NAD+  (cytosol)
   Genes: k141_0_26 or k141_129_89 or k141_17_29

107. FMN reductase, EC 1.5.1.-, 1.5.1.38, 1.5.1.39
   FMN C17H19N4O9P + H+ + NADPH => Reduced FMN + NADP+  (cytosol)
   Genes: k141_129_89 or k141_17_29 or (k141_141_111 and k141_141_112)

108. 2,3-dihydroxybenzoylserine hydrolase
   2,3-dihydroxybenzoylserine + H2O => 2,3-Dihydroxybenzoate + L-Serine  (cytosol)

109. 2,3-dihydro-2,3-dihydroxybenzoate dehydrogenase, EC 1.3.1.28
   2,3-Dihydro-2,3-dihydroxybenzoate + NAD+ <=> 2,3-Dihydroxybenzoate + H+ + NADH  (cytosol)
   Genes: k141_133_32 or k141_234_51

110. 2,3-dihydroxybenzoate adenylate synthase, EC 2.7.7.58
   2,3-Dihydroxybenzoate + ATP + H+ => (2,3-Dihydroxybenzoyl)adenylate + Diphosphate  (cytosol)
   Genes: k141_133_34

111. Enterochelin synthase
   3 (2,3-Dihydroxybenzoyl)adenylate + 3 L-seryl-AMP => 6 AMP + Enterochelin + 10 H+  (cytosol)
   Genes: k141_133_46

112. (L-seryl)adenylate synthase
   ATP + H+ + L-Serine <=> Diphosphate + L-seryl-AMP  (cytosol)
   Genes: k141_133_42

113. Dihydromonapterin reductase
   Dihydromonapterin + H+ + NADPH => NADP+ + Tetrahydromonapterin  (cytosol)
   Genes: k141_1_5

114. DTBTST
   2 S-Adenosyl-L-methionine + Dethiobiotin + Sulfur => Biotin + 2 5'-Deoxyadenosine + 2 L-Methionine  (cytosol)
   Genes: k141_311_63

115. 1-Deoxy-D-xylulose kinase, EC 2.7.1
   ATP + 1-deoxy-D-xylulose => ADP + 1-deoxy-D-xylulose 5-phosphate + H+  (cytosol)
   Genes: k141_134_33

116. Erythrose 4-phosphate dehydrogenase, EC 1.2.1.72
   D-Erythrose 4-phosphate + H2O + NAD+ <=> 4-Phospho-D-erythronate + 2 H+ + NADH  (cytosol)
   Genes: k141_194_87 or k141_242_5

117. Erythronate 4-phosphate (4per) dehydrogenase, EC 1.1.1.290
   4-Phospho-D-erythronate + NAD+ <=> H+ + NADH + 2-Oxo-3-hydroxy-4-phosphobutanoate  (cytosol)
   Genes: k141_51_14 or k141_61_46

118. FAD reductase, EC 1.5.1.36, 1.5.1.37, 1.5.1.45
   FAD + H+ + NADH => FADH2 + NAD+  (cytosol)
   Genes: k141_129_89

119. FAD reductase, EC 1.5.1.30, 1.5.1.45
   FAD + H+ + NADPH => FADH2 + NADP+  (cytosol)
   Genes: k141_141_111 and k141_141_112

120. GDP diphosphokinase, EC 2.7.6.5
   ATP + GDP => AMP + H+ + Guanosine 3',5'-bis(diphosphate)  (cytosol)
   Genes: k141_304_92 or k141_310_15

121. Guanosine-3',5'-bis(diphosphate) 3'-diphosphatase, EC 3.1.7.2
   H2O + Guanosine 3',5'-bis(diphosphate) => GDP + Diphosphate  (cytosol)
   Genes: k141_304_95 or k141_310_15

122. Glutathione hydralase (periplasmic), EC 3.4.19.13
   Reduced glutathione + H2O => Cys Gly + L-Glutamate  (periplasm)
   Genes: k141_301_105

123. GTP cyclohydrolase I, EC 3.5.4.16
   GTP + H2O => 2-Amino-4-hydroxy-6-(erythro-1,2,3-trihydroxypropyl)dihydropteridine triphosphate + Formate + H+  (cytosol)
   Genes: k141_227_20 or k141_31_9

124. Dihydroneopterin triphosphate pyrophosphatase, EC 3.6.1.67
   2-Amino-4-hydroxy-6-(erythro-1,2,3-trihydroxypropyl)dihydropteridine triphosphate + H2O => Dihydroneopterin monophosphate + H+ + Diphosphate  (cytosol)
   Genes: k141_129_54 or k141_177_48 or k141_189_92 or k141_194_68 or k141_289_33 or k141_304_44

125. Dihydroneopterin monophosphate dephosphorylase, EC 3.6.1.-
   Dihydroneopterin monophosphate + H2O => Dihydroneopterin + Phosphate  (cytosol)
   Genes: k141_129_54 or k141_168_35 or k141_177_48 or k141_289_33 or k141_304_44

126. Dihydroneopterin aldolase reversible, EC 4.1.2.25
   Dihydroneopterin <=> 6-hydroxymethyl dihydropterin + Glycolaldehyde  (cytosol)
   Genes: k141_0_52 or k141_137_21

127. 6-hydroxymethyl-dihydropterin pyrophosphokinase, EC 2.7.6.3
   6-hydroxymethyl dihydropterin + ATP => 6-hydroxymethyl-dihydropterin pyrophosphate + AMP + H+  (cytosol)
   Genes: k141_31_9 or k141_43_46

128. GTP cyclohydrolase II (25drapp), EC 3.5.4.25
   GTP + 3 H2O => 2,5-Diamino-6-(ribosylamino)-4-(3H)-pyrimidinone 5'-phosphate + Formate + 2 H+ + Diphosphate  (cytosol)
   Genes: k141_132_23 or k141_137_32

129. Diaminohydroxyphosphoribosylaminopryrimidine deaminase (25drapp), EC 3.5.4.26
   2,5-Diamino-6-(ribosylamino)-4-(3H)-pyrimidinone 5'-phosphate + H2O + H+ => 5-Amino-6-(5'-phosphoribosylamino)uracil + Ammonium  (cytosol)
   Genes: k141_281_33

130. 5-amino-6-(5-phosphoribosylamino)uracil reductase, EC 1.1.1.193
   5-Amino-6-(5'-phosphoribosylamino)uracil + H+ + NADPH => 5-Amino-6-(5'-phosphoribitylamino)uracil + NADP+  (cytosol)
   Genes: k141_281_33

131. Pyrimidine phosphatase, EC 3.1.3.-, 3.1.3.104
   5-Amino-6-(5'-phosphoribitylamino)uracil + H2O => 4-(1-D-Ribitylamino)-5-aminouracil + Phosphate  (cytosol)
   Genes: k141_129_46 or k141_281_32 or k141_311_136 or k141_87_12

132. GTP diphosphokinase, EC 2.7.6.5
   ATP + GTP => AMP + Guanosine 3'-diphosphate 5'-triphosphate + H+  (cytosol)
   Genes: k141_304_92 or k141_310_15

133. Guanosine 3'-diphosphate 5'-triphosphate 3'-diphosphatase, EC 3.1.7.2
   Guanosine 3'-diphosphate 5'-triphosphate + H2O => GTP + Diphosphate  (cytosol)
   Genes: k141_304_95 or k141_310_15

134. Guanosine-5'-triphosphate,3'-diphosphate diphosphatase, EC 3.6.1.11, 3.6.1.40
   Guanosine 3'-diphosphate 5'-triphosphate + H2O => H+ + Phosphate + Guanosine 3',5'-bis(diphosphate)  (cytosol)
   Genes: k141_129_14 or k141_135_45

135. Hydroxyethylthiazole kinase, EC 2.7.1.50
   4-Methyl-5-(2-hydroxyethyl)-thiazole + ATP => 4-Methyl-5-(2-phosphoethyl)-thiazole + ADP + H+  (cytosol)
   Genes: k141_167_5 or k141_281_23

136. Hydroxymethylpyrimidine kinase (ATP), EC 2.7.1.49
   4-Amino-5-hydroxymethyl-2-methylpyrimidine + ATP => 4-Amino-2-methyl-5-phosphomethylpyrimidine + ADP + H+  (cytosol)
   Genes: k141_167_6 or k141_296_11 or k141_296_16 or k141_78_60

137. Isochorismate synthase, EC 5.4.4.2
   Chorismate <=> Isochorismate  (cytosol)
   Genes: k141_133_35 or k141_178_13

138. Isochorismatase, EC 3.3.2.1
   H2O + Isochorismate => 2,3-Dihydro-2,3-dihydroxybenzoate + Pyruvate  (cytosol)
   Genes: k141_133_33

139. Lipoate-ATP adenylate transferase, EC 2.7.7.63, 6.3.1.20
   ATP + Lipoate + H+ => Lipoyl-AMP + Diphosphate  (cytosol)
   Genes: k141_89_26

140. Lipoyl-adenylate protein ligase
   Lipoyl-AMP => AMP + Lipoate (protein bound)  (cytosol)
   Genes: k141_89_26

141. 3-methyl-2-oxobutanoate hydroxymethyltransferase, EC 2.1.2.11
   3-Methyl-2-oxobutanoate + H2O + 5,10-Methylenetetrahydrofolate => 2-Dehydropantoate + 5,6,7,8-Tetrahydrofolate  (cytosol)
   Genes: k141_293_2

142. 2-dehydropantoate 2-reductase, EC 1.1.1.169
   2-Dehydropantoate + H+ + NADPH => NADP+ + (R)-Pantoate  (cytosol)
   Genes: k141_129_10 or k141_281_22

143. NAD diphosphatase, EC 3.6.1.22, 3.6.1.9
   H2O + NAD+ => AMP + 2 H+ + NMN  (cytosol)
   Genes: k141_112_17 or k141_296_9

144. Nicotinamide-nucleotide adenylyltransferase, EC 2.7.7.1, 2.7.7.18
   ATP + H+ + NMN => NAD+ + Diphosphate  (cytosol)
   Genes: k141_288_10 or k141_89_22

145. Nicotinamide-nucleotide amidase, EC 3.5.1.42
   H2O + NMN => Ammonium + Nicotinate D-ribonucleotide  (cytosol)
   Genes: k141_141_40

146. NMN nucleosidase, EC 3.2.2.14
   H2O + NMN => H+ + Nicotinamide + Alpha-D-Ribose 5-phosphate  (cytosol)
   Genes: k141_288_15

147. Nicotinamidase, EC 3.5.1.19
   H2O + Nicotinamide => Nicotinate + Ammonium  (cytosol)
   Genes: k141_129_69 or k141_194_76

148. Nicotinic acid mononucleotide pyrophosphorylase, EC 6.3.4.21
   ATP + H2O + Nicotinate + 5-Phospho-alpha-D-ribose 1-diphosphate => ADP + Nicotinate D-ribonucleotide + Phosphate + Diphosphate  (cytosol)
   Genes: k141_17_23

149. NAD kinase, EC 2.7.1.23
   ATP + NAD+ => ADP + H+ + NADP+  (cytosol)
   Genes: k141_60_57

150. NAD synthase (nh3), EC 6.3.1.5, 6.3.5.1
   ATP + Deamino-NAD+ + Ammonium => AMP + H+ + NAD+ + Diphosphate  (cytosol)
   Genes: k141_194_48

151. Nmn hydrolysis, EC 3.1.3.-, 3.1.3.5
   H2O + NMN => Phosphate + N Ribosylnicotinamide  (extracellular space)
   Genes: k141_141_113

152. Pyridoxamine kinase, EC 2.7.1.35
   ATP + Pyridoxamine => ADP + H+ + Pyridoxamine 5'-phosphate  (cytosol)
   Genes: k141_296_16 or k141_78_60

153. Ribosylnicotinamide kinase, EC 2.7.1.22
   ATP + N Ribosylnicotinamide => ADP + H+ + NMN  (cytosol)
   Genes: k141_89_22

154. L threonine phosphate decarboxylase, EC 4.1.1.81
   H+ + L-Threonine O-3-phosphate => D-1-Aminopropan-2-ol O-phosphate + CO2  (cytosol)
   Genes: k141_131_69

155. Thiamine kinase, EC 2.7.1.89
   ATP + Thiamin => ADP + H+ + Thiamin monophosphate  (cytosol)
   Genes: k141_234_38

156. Tyrosine lyase, EC 4.1.99.19
   S-Adenosyl-L-methionine + NADPH + L-Tyrosine => P-Cresol + 5'-Deoxyadenosine + Dehydroglycine + H+ + L-Methionine + NADP+  (cytosol)
   Genes: k141_112_11

157. Fe(III) reduction
   FADH2 + 2 Iron (Fe3+) => FAD + 2 Fe2+ + 2 H+  (cytosol)
   Genes: k141_129_89

158. Iron-sulfur cluster repair
   [3Fe-4S] damaged iron-sulfur cluster + Fe2+ => [4Fe-4S] iron-sulfur cluster  (cytosol)
   Genes: k141_25_13

159. Iron-sulfur cluster damage (nitrous oxide, spontaneous)
   2 [4Fe-4S] iron-sulfur cluster + 2 H+ + 2 Nitric oxide => 2 [3Fe-4S] damaged iron-sulfur cluster + 2 Iron (Fe3+) + H2O + Nitrous oxide  (cytosol)
   Genes: none (spontaneous)

Genes: k141_234_10, k141_253_16, k141_132_80, k141_132_81, k141_89_7, k141_89_6, k141_31_26, k141_194_119, k141_234_47, k141_234_48, k141_248_15, k141_301_23, k141_234_38, k141_9_2, k141_311_163, k141_40_32, k141_129_80, k141_112_15, k141_281_33, k141_212_1, k141_293_6, k141_40_55, k141_311_63, k141_105_9, k141_132_14, k141_138_8, k141_296_47, k141_10_18, k141_296_33, k141_252_33, k141_132_23, k141_137_32, k141_133_32, k141_234_51, k141_133_34, k141_189_42, k141_1_5, k141_296_23, k141_304_47, k141_43_46, k141_61_41, k141_248_16, k141_0_34, k141_141_86, k141_178_10, k141_311_30, k141_78_10, k141_0_52, k141_137_21, k141_281_26, k141_43_36, k141_17_3, k141_189_23, k141_129_54, k141_168_35, k141_177_48, k141_289_33, k141_304_44, k141_189_92, k141_194_68, k141_189_95, k141_129_10, k141_281_22, k141_31_38, k141_281_27, k141_134_33, k141_194_87, k141_242_5, k141_133_46, k141_129_89, k141_141_111, k141_141_112, k141_168_15, k141_234_115, k141_292_5, k141_296_28, k141_25_13, k141_189_19, k141_0_26, k141_17_29, k141_31_21, k141_304_92, k141_310_15, k141_304_95, k141_141_32, k141_105_7, k141_288_34, k141_296_1, k141_31_39, k141_0_69, k141_301_175, k141_310_53, k141_78_41, k141_301_105, k141_10_26, k141_227_20, k141_31_9, k141_129_14, k141_135_45, k141_281_16, k141_167_5, k141_281_23, k141_129_38, k141_167_6, k141_296_11, k141_296_16, k141_78_60, k141_133_35, k141_178_13, k141_133_33, k141_310_58, k141_51_36, k141_89_26, k141_135_62, k141_141_93, k141_141_94, k141_293_2, k141_112_17, k141_296_9, k141_60_57, k141_194_48, k141_17_23, k141_288_10, k141_89_22, k141_141_40, k141_288_15, k141_141_113, k141_129_69, k141_194_76, k141_189_100, k141_189_30, k141_46_2, k141_129_88, k141_61_37, k141_129_82, k141_51_20, k141_178_12, k141_293_3, k141_78_58, k141_189_48, k141_40_45, k141_311_53, k141_51_14, k141_61_46, k141_129_46, k141_281_32, k141_311_136, k141_87_12, k141_14_3, k141_168_24, k141_310_27, k141_105_5, k141_129_95, k141_310_32, k141_129_58, k141_288_29, k141_311_37, k141_78_32, k141_133_42, k141_168_14, k141_227_21, k141_178_11, k141_301_31, k141_178_8, k141_189_31, k141_136_41, k141_178_9, k141_10_19, k141_131_69, k141_112_11, k141_281_30, k141_311_116, k141_40_9, k141_78_16, k141_112_13, k141_281_24, k141_112_10, k141_112_12, k141_112_14, k141_129_36, k141_129_37, k141_112_18

Subsystem: Cofactor and Prosthetic Group Biosynthesis